Generic genome-scale metabolic model of Homo sapiens (WalhoutLab/eFPA): Cysteine and methionine metabolism
Organism: Homo sapiens
49 reactions and 54 genes.

1. HMR_3877, EC 3.3.1.1
   H2O + SAH => adenosine + homocysteine  (cytosol)
   Genes: AHCY or AHCYL2 or AHCYL1
   Evidence: PMID 8093102

2. HMR_3879, EC 4.2.1.22
   homocysteine + serine => H2O + L-cystathionine  (cytosol)
   Genes: CBS
   Evidence: PMID 681363

3. HMR_3881, EC 4.4.1.1
   H2O + L-cystathionine => 2-oxobutyrate + cysteine + H+ + NH3  (cytosol)
   Genes: CTH
   Evidence: PMID 10212249, 629532

4. HMR_3912, EC 2.6.1.1, 2.6.1.3
   AKG + cysteine <=> glutamate + mercaptopyruvate  (cytosol)
   Genes: GOT1 or GOT2
   Evidence: PMID 7426616, 7719646

5. HMR_5391, EC 2.6.1.5
   4-methylthio-2-oxobutanoic acid + glutamate => AKG + methionine  (cytosol)
   Genes: TAT

6. HMR_8066, EC 2.6.1.1, 2.6.1.3
   3-sulfopyruvate + glutamate <=> AKG + L-cysteate  (cytosol)
   Genes: GOT1 or GOT2

7. HMR_3875, EC 2.5.1.6
   ATP + H2O + methionine => Pi + PPi + SAM  (cytosol)
   Genes: MAT2B or MAT1A or MAT2A
   Evidence: PMID 7213623

8. HMR_3919, EC 3.5.1.14
   H2O + N-acetylmethionine <=> acetate + methionine  (cytosol)
   Genes: ABHD14A-ACY1 or ACY1
   Evidence: PMID 9518469

9. HMR_5390, EC 1.4.3.2
   H2O + methionine + O2 => 4-methylthio-2-oxobutanoic acid + H+ + H2O2 + NH3  (cytosol)
   Genes: IL4I1

10. Methionine Transaminase (METTRANSc), EC 3.1.1.3
   methionine + pyruvate <=> alanine + 4-Methyl-Thio-Oxo-Butyrate  (cytosol)
   Evidence: PMID 1770796, 3689352, 7848263, 619045

11. Methionine Decarboxylase (METDECARc), EC 3.1.1.3
   H+ + 4-Methyl-Thio-Oxo-Butyrate => CO2 + 3-Methyl-Thio-Propionate  (cytosol)
   Evidence: PMID 100496, 619045

12. HMR_3928, EC 2.8.1.2
   H+ + mercaptopyruvate + sulfite => H2S2O3 + pyruvate  (cytosol)
   Genes: MPST or TST
   Evidence: PMID 1953758, 851908

13. L-Cysteine L-Homocysteine-Lyase (Deaminating) (r0193), EC 4.4.1.1
   cysteine + H2O <=> H+ + H2S + NH4+ + pyruvate  (cytosol)
   Genes: CTH
   Evidence: PMID 10212249, 629532

14. HMR_4323, EC 4.2.1.22
   H+ + H2S + serine => cysteine + H2O  (cytosol)
   Genes: CBS
   Evidence: PMID 681363

15. HMR_3995, EC 1.8.1.9
   cystine + H+ + NADPH <=> 2 cysteine + NADP+  (cytosol)
   Genes: ATG9B or TXNRD2 or TXNRD3 or TXNRD1
   Evidence: PMID 18042542

16. L-Cysteine:NAD+ Oxidoreductase; (HMR_3996), EC 1.8.1.6
   cystine + H+ + NADH <=> 2 cysteine + NAD+  (cytosol)

17. HMR_4302, EC 4.4.1.1, 4.4.1.8
   cysteine + H2O => 2 H+ + H2S + NH3 + pyruvate  (cytosol)
   Genes: CTH
   Evidence: PMID 10212249, 629532

18. HMR_8682
   cystine + 2 GSH <=> 2 cysteine + GSSG  (cytosol)

19. HMR_8685
   3-mercaptolactate + cysteine + NAD+ => 3-mercaptolactate-cysteine-disulfide + H+ + NADH  (cytosol)

20. Formation of Sulfocysteine (SFCYSc)
   cysteine + H+ + sulfite <=> S-Sulfo-L-Cysteine  (cytosol)
   Evidence: PMID 2621485

21. Formation of Homocystine (LHCYSTIN)
   2 GSH + L-Homocystine <=> GSSG + 2 homocysteine  (cytosol)
   Evidence: PMID 6808450, 24302617

22. HMR_3917, EC 2.1.1.13
   5-methyl-THF + homocysteine => H+ + methionine + THF  (cytosol)
   Genes: MTR
   Evidence: PMID 7961628, 9013615

23. HMR_3920, EC 3.1.1.2
   H2O + homocysteine-thiolactone <=> H+ + homocysteine  (cytosol)
   Genes: PON1 or PON3 or PON2
   Evidence: PMID 12234471, 11226414

24. 3-Mercaptopyruvate:Cyanide Sulfurtransferase (HMR_6515), EC 2.8.1.2
   mercaptopyruvate + sulfite => pyruvate + thiosulfate  (cytosol)
   Genes: MPST or TST

25. HMR_6518, EC 2.8.1.2
   hydrogen-cyanide + mercaptopyruvate => H+ + pyruvate + thiocyanate  (cytosol)
   Genes: MPST or TST

26. HMR_6523, EC 1.11.1.7, 1.2.4.4, 1.8.1.4
   H+ + H2O2 + thiocyanate <=> H2O + hypothiocyanite  (cytosol)
   Genes: BCKDHB or DLD or PRDX6 or EPX or PXDN or TMEM91 or PXDNL or LPO or BCKDHA or ENSG00000255730

27. HMR_6519, EC 1.1.1.27
   3-mercaptolactate + NAD+ <=> H+ + mercaptopyruvate + NADH  (cytosol)
   Genes: LDHB or UEVLD or LDHC or LDHAL6A or LDHAL6B

28. HMR_3922, EC 2.3.1.1
   CoA + H+ + N-acetyl-L-cystathionine <=> acetyl-CoA + L-cystathionine  (mitochondria)
   Genes: NAGS
   Evidence: PMID 7126172

29. HMR_5418, EC 2.3.1.1
   CoA + H+ + N-acetylmethionine <=> acetyl-CoA + methionine  (mitochondria)
   Genes: NAGS
   Evidence: PMID 12594532, 12459178

30. HMR_5419, EC 2.3.1.1
   CoA + H+ + N-acetyl-L-cysteine <=> acetyl-CoA + cysteine  (mitochondria)
   Genes: NAGS
   Evidence: PMID 8898873, 7126172

31. HMR_8684, EC 2.6.1.1
   AKG + cysteine <=> glutamate + mercaptopyruvate  (mitochondria)
   Genes: GOT2

32. HMR_8067, EC 2.6.1.1, 2.6.1.3
   3-sulfopyruvate + glutamate <=> AKG + L-cysteate  (mitochondria)
   Genes: GOT2

33. HMR_4072, EC 2.1.1.37
   DNA + SAM => DNA-5-methylcytosine + H+ + SAH  (cytosol)
   Genes: (DNMT3B and DNMT1) or TRDMT1 or DNMT3A or DNMT3L

34. HMR_5381
   PAPS + thioredoxin => 2 H+ + oxidized thioredoxin + PAP + sulfite  (cytosol)
   Genes: SULT1A3

35. HMR_5385, EC 5.3.1.23
   methylthioribose-1p => S-methyl-5-thio-D-ribulose-1-phosphate  (cytosol)
   Genes: MRI1

36. HMR_5386, EC 4.2.1.109
   S-methyl-5-thio-D-ribulose-1-phosphate => 2,3-diketo-5-methylthiopentyl-1-phosphate + H2O  (cytosol)
   Genes: APIP

37. 5- (Methylthio)-2, 3-Dioxopentyl-Phosphate Phosphohydrolase (Isomerizing) (HMR_5387), EC 3.1.3.77
   2,3-diketo-5-methylthiopentyl-1-phosphate + H2O => 1,2-dihydroxy-5-(methylthio)pent-1-en-3-one + Pi  (cytosol)
   Genes: ENOPH1

38. HMR_5388, EC 1.13.11.53
   1,2-dihydroxy-5-(methylthio)pent-1-en-3-one + O2 => 3-(methylthio)propionic acid + CO + formate + 2 H+  (cytosol)
   Genes: ADI1

39. 1, 2-Dihydroxy-5- (Methylthio)Pent-1-En-3-One:Oxygen Oxidoreductase (Formate-Forming) (HMR_5389), EC 1.13.11.54
   1,2-dihydroxy-5-(methylthio)pent-1-en-3-one + O2 => 4-methylthio-2-oxobutanoic acid + formate + 2 H+  (cytosol)
   Genes: ADI1

40. Acireductone Synthase (Homo Sapiens) (DKMPPD3)
   2,3-diketo-5-methylthiopentyl-1-phosphate + H2O => H+ + Pi + 1,2-Dihydroxy-5-(Methylthio)Pent-1-En-3-One  (cytosol)
   Evidence: PMID 21749716

41. Acireductone Dixoygenase 1 (Homo Sapiens) (DKMPPD2)
   O2 + 1,2-Dihydroxy-5-(Methylthio)Pent-1-En-3-One => 4-methylthio-2-oxobutanoic acid + formate + H+  (cytosol)
   Evidence: PMID 21749716

42. HMR_6520, EC 2.8.1.1
   hydrogen-cyanide + thiosulfate <=> H+ + sulfite + thiocyanate  (mitochondria)
   Genes: MPST or TST
   Evidence: PMID 1953758, 9070219

43. HMR_4189, EC 1.8.3.1
   H2O + O2 + sulfite => H2O2 + sulfate  (mitochondria)
   Genes: SUOX
   Evidence: PMID 12763039, 16475804, 17459792

44. HMR_8062
   dehydroalanine + NADPH + PAPS => L-cysteate + NADP+ + PAP  (cytosol)
   Genes: SULT1A3

45. HMR_8068, EC 1.1.1.37
   (S)-3-sulfolactate + NAD+ <=> 3-sulfopyruvate + H+ + NADH  (cytosol)
   Genes: MDH1 or MDH1B

46. HMR_8069, EC 1.1.1.37
   (S)-3-sulfolactate + NAD+ <=> 3-sulfopyruvate + H+ + NADH  (mitochondria)
   Genes: MDH2

47. HMR_8641, EC 2.1.1.37
   DNA + SAM => DNA-5-methylcytosine + H+ + SAH  (nucleus)
   Genes: (DNMT3B and DNMT1) or TRDMT1 or DNMT3A or DNMT3L

48. HMR_8683
   cystine + H2O => H+ + NH3 + pyruvate + thiocysteine  (cytosol)
   Genes: CTH

49. Hypotaurine Oxidase, Extracellular (HYPTROXe)
   O2 + 2 hypotaurine => 2 taurine  (extracellular)